4 hydroxyphenylacetate catabolism in an organism or community that the file does not name
Subsystem of P1_C6 (Mvgnu/glyclact), a genome-scale metabolic model of an organism or community that the file does not name. It holds 7 reactions and 1 gene.
The model file names no subsystems; reactions are grouped by the subsystem or pathway that their identifiers have in BiGG, VMH, KEGG or MetaCyc, so a group may be only a fragment of its pathway.

- 4 Hydroxyphenylacetic acid C8H8O3 + H+ + NADH + O2 => 3-4-Dihydroxyphenylacetate + H2O + NAD+ in the cytosol. 4 hydroxyphenylacetate 3 monooxygenase nadh (EC 1.14.14.9), no gene assigned.
- 3-4-Dihydroxyphenylacetate + O2 => 2-Hydroxy-5-carboxymethylmuconate-Semialdehyde + H+ in the cytosol. 3 4 dihydroxyphenylacetate 2 3 dioxygenase (EC 1.13.11.15), no gene assigned.
- 2-Hydroxy-5-carboxymethylmuconate-Semialdehyde + H2O + NAD+ => 5-Carboxymethyl-2-hydroxymuconate + 2 H+ + NADH in the cytosol. 4 carboxy 2 hydroxymuconate 6 semialdehyde dehydrogenase (EC 1.1.1.312, 1.2.1.60), no gene assigned.
- 5-Carboxymethyl-2-hydroxymuconate => 5-Carboxy-2-oxohept-3-enedioate in the cytosol. 5 carboxymethyl 2 hydroxymuconate delta isomerase (EC 5.3.3.10), no gene assigned.
- 5-Carboxy-2-oxohept-3-enedioate + H+ => 2-Hydroxyhepta-2-4-dienedioate + CO2 in the cytosol. 5 carboxy 2 oxohept 3 enedioate decarboxylation, encoded by BHEGOBKO_04768.
- 2-Hydroxyhepta-2-4-dienedioate + H2O => 4-Hydroxy-2-ketopimelate in the cytosol. 2hh24dd hydratase, no gene assigned.
- 4-Hydroxy-2-ketopimelate => Pyruvate + Succinic semialdehyde in the cytosol. 4h2kpi Lyase (EC 4.1.2.52), no gene assigned.